1496.5105.PATRIC.KEGGprot.bhi (csbl/cdifficile_diet_interactions): Biotin metabolism
Organism: an organism or community that the file does not name
3 reactions and 4 genes.
The model file names no subsystems; reactions are grouped by the subsystem or pathway that their identifiers have in BiGG, VMH, KEGG or MetaCyc, so a group may be only a fragment of its pathway.
Gene identifiers with a prefix, such as wci:WS105_0555, appear to be sequence matches in KEGG and can belong to other species.

1. Biotin:CoA ligase (AMP-forming), EC 6.2.1.11, 6.3.4.10, 6.3.4.11
   BIOT + ATP -> Biotinyl-5-AMP + PPi  (cytosol)
   Genes: wci:WS105_0555 or cdf:CD630_35580 or hwc:Hqrw_3305

2. Biotinyl-5'-AMP:apo-[carboxylase] ligase (AMP-forming), EC 6.3.4.10, 6.3.4.11, 6.3.4.15
   Apo-[carboxylase] + Biotinyl-5-AMP <-> AMP + 2 H+ + Holo-[carboxylase]  (cytosol)
   Genes: wci:WS105_0555 or cdf:CD630_35580 or hwc:Hqrw_3305

3. 7,8-Diaminononanoate:carbon-dioxide cyclo-ligase, EC 6.3.3.3
   7-8-Diaminononanoate + ATP + CO2 -> Dethiobiotin + ADP + Phosphate + 3 H+  (cytosol)
   Genes: sgl:SG1466

Genes: wci:WS105_0555, cdf:CD630_35580, hwc:Hqrw_3305, sgl:SG1466